Nitrogen metabolism in Shigella flexneri 2930 71
Subsystem of AGORA2 Shigella flexneri 2930 71, a genome-scale metabolic model of Shigella flexneri 2930 71, version 2.01. It holds 3 reactions and 2 genes.

- NADH + 2 Nitric oxide + 2 O2 -> H+ + NAD+ + 2 Nitrate in the cytosol. nitric oxide dioxygenase (EC 1.14.12.17), encoded by 766159.3.3076_88.peg. MetaNetX MNXR3849.
- NADPH + 2 Nitric oxide + 2 O2 -> H+ + NADP+ + 2 Nitrate in the cytosol. nitric oxide dioxygenase (EC 1.14.12.17), encoded by 766159.3.3076_88.peg. MetaNetX MNXR3850.
- H2O + 2 H+ + (-)-Ureidoglycolate -> CO2 + glyoxylate + 2 Ammonium in the cytosol. Ureidoglycolate hydrolase (EC 3.5.3.19), encoded by SF293071_RS17785. MetaNetX MNXR84388.